Biosynthesis of ansamycins in Salmonella newport (strain SL254)
Subsystem of Path2Models BMID000000140772, a genome-scale metabolic model of Salmonella newport (strain SL254). It holds 1 reaction and 4 genes.
The model assigns no subsystems; reactions are grouped by the KEGG pathway of their KEGG reaction, so a group may be only a fragment of its pathway. Arrows are two-way because the pipeline did not curate directions.

- sedoheptulose 7-phosphate(2-) + 1-deoxy-1-imino-D-erythrose 4-phosphate <=> 3-amino-3-deoxy-D-fructose 6-phosphate + D-ribose 5-phosphate in the intracellular. sedoheptulose-7-phosphate:D-glyceraldehyde-3-phosphate glycolaldehydetransferase (EC 2.2.1.-, 2.2.1.1), encoded by SNSL254_A2526 or SNSL254_A2527 or SNSL254_A2667 or SNSL254_A3322.

Genes: SNSL254_A2526, SNSL254_A2527, SNSL254_A2667, SNSL254_A3322